L-histidine degradation V in an organism or community that the file does not name
Subsystem of miBC2022_Anaerotardibacter_muris_CLA_AA_M13-draft (thh32/MiMiC2), a genome-scale metabolic model of an organism or community that the file does not name. It holds 3 reactions and 5 genes.

reaction | equation | compartment | EC | gene rule | PMID
L-Phenylalanine:2-oxoglutarate aminotransferase | 2-Oxoglutarate + L-Phenylalanine <=> L-Glutamate + Phenylpyruvate | cytosol | 2.6.1.1, 2.6.1.57, 2.6.1.27 | NODE_1_length_475860_cov_74.251346_22230_23456 or NODE_1_length_475860_cov_74.251346_132536_133687 or NODE_1_length_475860_cov_74.251346_368565_367378 or NODE_2_length_297936_cov_54.711142_53037_54026 | -
(S)-Lactate:NAD+ oxidoreductase | NAD + L-Lactate <=> Pyruvate + H+ + NADH | cytosol | 1.1.1.27 | NODE_6_length_118137_cov_52.787489_92848_93759 | -
3-Mercaptolactate:NAD+ oxidoreductase | NAD + 3-Mercaptolactate <=> H+ + NADH + Mercaptopyruvate | cytosol | 1.1.1.27 | NODE_6_length_118137_cov_52.787489_92848_93759 | -

Genes: NODE_1_length_475860_cov_74.251346_22230_23456, NODE_1_length_475860_cov_74.251346_132536_133687, NODE_1_length_475860_cov_74.251346_368565_367378, NODE_2_length_297936_cov_54.711142_53037_54026, NODE_6_length_118137_cov_52.787489_92848_93759